Path2Models BMID000000141393: Sphingolipid metabolism
Organism: Acidobacterium capsulatum (strain ATCC 51196 / DSM 11244 / JCM 7670)
5 reactions and 8 genes.
The model assigns no subsystems; reactions are grouped by the KEGG pathway of their KEGG reaction, so a group may be only a fragment of its pathway. Arrows are two-way because the pipeline did not curate directions.

- H2O + lactosyl-N-acylsphingosine <-> D-galactosyl-N-acylsphingosine + D-galactopyranose in the intracellular. Digalactosylceramide galactohydrolase (EC 3.2.1.22), encoded by ACP_0049 or ACP_0066.
- H2O + lactosyl-N-acylsphingosine <-> beta-D-glucosyl-(1<->1)-ceramide + D-galactopyranose in the intracellular. R06099 (EC 3.2.1.23), encoded by ACP_0072 or ACP_0552.
- H2O + beta-D-glucosyl-(1<->1)-ceramide <-> N-acylsphingosine + D-glucopyranose in the intracellular. D-Glucosyl-N-acylsphingosine glucohydrolase (EC 3.2.1.45, 3.2.1.62), encoded by ACP_1970 or ACP_0805 or ACP_1042 or ACP_2005.
- H(+) + UDP + beta-D-glucosyl-(1<->1)-ceramide <-> N-acylsphingosine + UDP-D-glucose(2-) in the intracellular. UDP-glucose:N-acylsphingosine D-glucosyltransferase (EC 2.4.1.80), encoded by ACP_0805 or ACP_1042 or ACP_2005 or ACP_1970.
- H(+) + UDP + lactosyl-N-acylsphingosine <-> beta-D-glucosyl-(1<->1)-ceramide + UDP-alpha-D-galactose in the intracellular. UDP-galactose:beta-D-glucosyl-(1<->1)-ceramide beta-1,4-galactosyltransferase (EC 2.4.1.274, 2.4.1.275), encoded by ACP_0072 or ACP_0552.

Genes: ACP_0049, ACP_0066, ACP_0072, ACP_0552, ACP_1970, ACP_0805, ACP_1042, ACP_2005